One subsystem of AGORA2 Bacillus cereus Rock3 42, a genome-scale metabolic model of Bacillus cereus Rock3 42, version 2.01: 4 reactions and 11 genes.

reaction | equation | compartment | EC | gene rule | PMID
Retinol Dehydrogenase (All-Trans) | Nicotinamide adenine dinucleotide + All-trans-Retinol <=> proton + Nicotinamide adenine dinucleotide - reduced + All-trans-Retinal | cytosol | 1.1.1.1, 1.1.1.105 | WP_001158516.1 or WP_000644534.1 or WP_000546054.1 or WP_000437351.1 or BCERE0021_RS12915 or BCERE0021_RS10715 or BCERE0021_RS21300 or WP_000645282.1 | -
Retinol Isomerase (11-Cis) | All-trans-Retinol <=> 11-cis-retinol | cytosol | 5.2.1.7 | WP_001231037.1 | -
Long-Chain-Alcohol O-Fatty-Acyltransferase | Palmitoyl-CoA (n-C16:0CoA) + 11-cis-retinol <=> 11-Cis-Retinyl-Palmitate + Coenzyme A | cytosol | 2.3.1.75, 2.3.1.76, 2.3.1.135 | BCERE0021_RS26345 or WP_000067215.1 | -
Acyl-CoA:retinol O-acyltransferase | Acyl coenzyme A + All-trans-Retinol <=> Retinyl Ester + Coenzyme A + proton | cytosol | - | BCERE0021_RS26345 or WP_000067215.1 | -

Genes: BCERE0021_RS26345, WP_000067215.1, WP_001158516.1, WP_000644534.1, WP_000546054.1, WP_000437351.1, BCERE0021_RS12915, BCERE0021_RS10715, BCERE0021_RS21300, WP_000645282.1, WP_001231037.1

Subsystem: Vitamin A metabolism